bg11-EX_photon_e:127.48-EX_fe2_e:6.61eminus05-EX_fe3_e:6.02eminus05-wt_24h_30Context_Model (extrevaro/e-merlin): genome-scale metabolic model of an organism or community that the file does not name
File bg11-EX_photon_e:127.48-EX_fe2_e:6.61eminus05-EX_fe3_e:6.02eminus05-wt_24h_30Context_Model.xml in the GitHub repository extrevaro/e-merlin.

The model has 744 reactions, 795 metabolites and 696 genes. Metabolites by compartment: cytosol 680, periplasm 56, extracellular space 49, thylakoid lumen 10.
The model file names no subsystems; reactions are grouped by the subsystem or pathway that their identifiers have in BiGG, VMH, KEGG or MetaCyc, so a group may be only a fragment of its pathway.

Subsystems (reactions, genes):
- Cell Envelope Biosynthesis: 71, 35
- Cofactor and Prosthetic Group Biosynthesis: 71, 73
- Nucleotide Salvage Pathway: 39, 28
- Arginine and proline metabolism: 30, 25
- Fatty acid biosynthesis: 30, 9
- Glycerophospholipid metabolism: 25, 7
- Glycolysis / Gluconeogenesis: 23, 32
- Galactolipids metabolism: 23, 2
- Purine and Pyrimidine Biosynthesis: 20, 20
- Porphyrin and chlorophyll metabolism: 20, 19
- Exchange and demand reactions: 19, 0
- Tyrosine, Tryptophan, and Phenylalanine Metabolism: 19, 21
- tRNA charging: 18, 21
- Transport, Outer Membrane Porin: 18, 5
- Alternate Carbon Metabolism: 17, 20
- Valine, leucine, and isoleucine metabolism: 17, 13
- Transport, Inner Membrane: 17, 31
- Inorganic Ion Transport and Metabolism: 15, 48
- Carotenoid biosynthesis: 13, 7
- Threonine and Lysine Metabolism: 12, 12
- Folate Metabolism: 12, 11
- Pentose phosphate pathway: 12, 13
- Histidine metabolism: 11, 13
- Sulfolipid Biosynthesis: 10, 2
- Photosynthesis: 9, 84
- Oxidative Phosphorylation: 9, 24
- Transport: 9, 33
- Ubiquinone and other pterpenoids biosynthesis: 7, 5
- Citric Acid Cycle: 6, 7
- Membrane Lipid Metabolism: 6, 9
- Nitrogen metabolism: 6, 6
- Cysteine Metabolism: 6, 7
- Pyruvate metabolism: 5, 5
- Methionine Metabolism: 5, 3
- Glutamate metabolism: 5, 7
- Glycine and Serine Metabolism: 5, 5
- Lipopolysaccharide Biosynthesis / Recycling: 5, 5
- Alanine and Aspartate Metabolism: 4, 5
- Vitamins and Cofactor Biosynthesis: 4, 2
- Riboflavin metabolism: 3, 3
- Amino Acid Metabolism: 3, 3
- Terpenoid backbone biosynthesis: 3, 2
- Glyoxylate Metabolism: 3, 6
- Glyoxylate and dicarboxylate metabolism: 3, 6
- Methylglyoxal Metabolism: 3, 4
- Starch and sucrose metabolism: 3, 3
- Anaplerotic Reactions: 3, 3
- Peptidoglycan biosynthesis: 3, 4
- Tyrosine metabolism: 2, 2
- Heme Degradation: 2, 3
- cyanophycin metabolism: 2, 2
- PHB byosynthesis: 2, 3
- Glutathione metabolism: 2, 3
- Fructose and mannose metabolism: 2, 3
- Central Metabolism: 2, 3
- NAD Metabolism: 2, 2
- Cofactor biosynthesis: Vitamin B12: 2, 4
- Gluconeogenesis: 2, 2
- Polyprenyl Metabolism: 2, 1
- Transport: Thylakoid Membrane: 2, 1
- Glycogen and sucrose metabolism: 2, 2
- Steroid biosynthesis: 2, 1
- beta-Alanine metabolism: 1, 1
- Tryptophan metabolism: 1, 1
- ROS Detoxification: 1, 1
- Cofactor and Prosthetic Group Biosynthesis, Porphyrin and Chlorophyll Metabolism: 1, 2
- Pyrimidine metabolism: 1, 1
- Purine metabolism: 1, 1
- Nucleotide Metabolism: 1, 1
- IMP Biosynthesis: 1, 2
- Folate biosynthesis: 1, 1
- Glycerolipid metabolism: 1, 1
- Cholesterol metabolism: 1, 1
- Butanoate metabolism: 1, 2
- Inositol phosphate metabolism: 1, 2
- TCA cycle: 1, 1
- Aminosugar metabolism: 1, 1
- Tetrahydrobiopterin: 1, 1
- Carbon fixation: 1, 2
- Nucleotides: 1, 1
- Sulfur Cysteine and methionine metabolism: 1, 1
- Thiamine metabolism: 1, 2
- Terpenoid Biosynthesis: 1, 1
- UREA CYCLE: 1, 7
- Phylloquinone biosynthesis: 1, 1
- Transport, ABC system: 1, 5
- Intracellular source/sink: 1, 0
- Biomass and maintenance functions: 1, 0
- Calvin cycle/Pentose phosphate pathway: 1, 1
- Photorespiration/Glyoxylate Degredation: 1, 1
- Amino acid metabolism: Cysteine and Methionine metabolism: 1, 1
- Intracellular demand: 1, 0
- Sterol Metabolism: 1, 1
- Phenylalanine metabolism: 1, 1
- Urea cycle/amino group metabolism: 1, 1
- Reactions with no subsystem: 1, 2
- Vitamin B6 metabolism: 1, 1
- Pyridoxine Metabolism: 1, 1

Biomass reaction Autotrophic Biomass Ecuation: 48.7499 H2O [cytosol] + 53.4862 ATP C10H12N5O13P3 [cytosol] + 0.000335 Nicotinamide adenine dinucleotide phosphate - reduced [cytosol] + 0.00011167 Nicotinamide adenine dinucleotide phosphate [cytosol] + 0.23149 L-Aspartate [cytosol] + 4.4667e-05 Nicotinamide adenine dinucleotide - reduced [cytosol] + 0.0017867 Nicotinamide adenine dinucleotide [cytosol] + 0.03327 Putrescine [cytosol] + 0.13259 GTP C10H12N5O14P3 [cytosol] + 0.000279 Acetyl-CoA [cytosol] + 0.0034222 Beta-Carotene [cytosol] + 3.1267e-05 Malonyl CoA C24H33N7O19P3S [cytosol] + 0.0029056 Zeaxanthin [cytosol] + 0.0025182 Echinenone [cytosol] + 0.27871 L-Glutamate [cytosol] + 0.000223 S-Adenosyl-L-methionine [cytosol] + 0.0001675 Coenzyme A [cytosol] + 0.090279 L-Methionine [cytosol] + 0.000223 10-Formyltetrahydrofolate [cytosol] + 0.00022333 Riboflavin C17H20N4O6 [cytosol] + 0.00022333 5,6,7,8-Tetrahydrofolate [cytosol] + 0.01136 Ammonium [cytosol] + 0.39075 L-Alanine [cytosol] + 0.25602 L-Glutamine [cytosol] + 0.021191 Chlorophyll a [cytosol] + 0.000223 Adenosylcobalamin [cytosol] + 0.0030293 Co2+ [cytosol] + 0.0015338 Digalactosyl-diacylglycerol(n-C16 1) [cytosol] + 7.8137e-05 1,2-Diacyl-3-beta-D-galactosyl-sn-glycerol (n-C18 0) [cytosol] + 0.0003552 Digalactosyl-diacylglycerol(n-C18 0) [cytosol] + 0.00072349 1,2-Diacyl-3-beta-D-galactosyl-sn-glycerol (n-C18 1) [cytosol] + 0.00046418 Digalactosyl-diacylglycerol(n-C18 1) [cytosol] + 0.00072349 1,2-Diacyl-3-beta-D-galactosyl-sn-glycerol (n-C18 1) [cytosol] + 0.13735 UTP C9H11N2O15P3 [cytosol] + 0.00046418 Digalactosyl-diacylglycerol(n-C18 1) [cytosol] + 0.1241 CTP C9H12N3O14P3 [cytosol] + 0.0096572 1,2-Diacyl-3-beta-D-galactosyl-sn-glycerol (n-C18 2) [cytosol] + 0.0053017 Digalactosyl-diacylglycerol(n-C18 2) [cytosol] + 0.014397 1,2-Diacyl-3-beta-D-galactosyl-sn-glycerol (n-C18 3) [cytosol] + 0.011532 Digalactosyl-diacylglycerol(n-C18 3) [cytosol] + 7.2349e-05 1,2-Diacyl-3-beta-D-galactosyl-sn-glycerol (n-C18 3) [cytosol] + 0.00015136 Digalactosyl-diacylglycerol(n-C18 3) [cytosol] + 0.00043409 1,2-Diacyl-3-beta-D-galactosyl-sn-glycerol (n-C18 4) [cytosol] + 0.000223 Chorismate [cytosol] + 0.00062563 Digalactosyl-diacylglycerol(n-C18 4) [cytosol] + 0.045834 L-Cysteine [cytosol] + 0.23195 L-Arginine [cytosol] + 0.1926 L-Lysine [cytosol] + 0.18658 L-Asparagine [cytosol] + 0.33982 Glycine [cytosol] + 0.0002233 5,10-Methylenetetrahydrofolate [cytosol] + 0.21031 Glycogen C6H10O5 [cytosol] + 0.024022 DCTP C9H12N3O13P3 [cytosol] + 0.030329 1,2-Diacyl-3-beta-D-galactosyl-sn-glycerol (n-C16) [cytosol] + 0.020767 Digalactosyl-diacylglycerol(n-C16) [cytosol] + 0.0017653 1,2-Diacyl-3-beta-D-galactosyl-sn-glycerol (n-C16 1) [cytosol] + 0.000223 Reduced glutathione [cytosol] + 0.0075733 Magnesium [cytosol] + 0.006816 Fe2+ [cytosol] + 0.00022333 Protoheme C34H30FeN4O4 [cytosol] + 0.000223 Heme O C49H56FeN4O5 [cytosol] + 0.0002233 Flavin adenine dinucleotide oxidized [cytosol] + 0.000223 Heme A C49H55FeN4O6 [cytosol] + 0.085649 L-Histidine [cytosol] + 0.024092 DGTP C10H12N5O13P3 [cytosol] + 0.026402 DTTP C10H13N2O14P3 [cytosol] + 0.026311 DATP C10H12N5O12P3 [cytosol] + 0.0016142 Gamma-Carotene [cytosol] + 0.28889 L-Isoleucine [cytosol] + 0.23611 L-Proline [cytosol] + 0.26713 L-Serine [cytosol] + 0.52501 L-Leucine [cytosol] + 0.025228 Peptidoglycan subunit of Synechocystis sp. PCC8603 [periplasm] + 0.025228 Lipid A Disaccharide [cytosol] + 5.353e-05 Undecaprenyl diphosphate [cytosol] + 0.0079965 Phosphatidylglycerol (dihexadecanoyl, n-C16:0) [cytosol] + 0.000223 5-Methyltetrahydrofolate [cytosol] + 0.00013632 Phosphatidylglycerol (dihexadec-9-enoyl, n-C16:1) [cytosol] + 0.00027416 Phosphatidylglycerol (dioctadecanoyl, n-C18:0) [cytosol] + 0.00051025 Phosphatidylglycerol (dioctadec-11-enoyl, n-C18:1) [cytosol] + 0.00051025 Phosphatidylglycerol (dioctadec-9-enoyl, n-C18 1) [cytosol] + 0.0051823 Phosphatidylglycerol (dioctadec-9-12-dienoyl, n-C18 2) [cytosol] + 1e-06 Phosphatidylglycerol (dioctadec-6-9-12-trienoyl, n-C18 3) [cytosol] + 0.0012947 Phosphatidylglycerol (dioctadec-9-12-15-trienoyl, n-C18 3) [cytosol] + 0.003787 Sulfate [cytosol] + 1e-06 Phosphatidylglycerol (dioctadec-6-9-12-15-tetraenoyl, n-C18 4) [cytosol] + 0.18473 L-Phenylalanine [cytosol] + 0.31019 L-Valine [cytosol] + 0.0067443 Spermidine [cytosol] + 0.0016444 Phylloquinone [cytosol] + 0.023887 Sulfoquinovosyldiacylglycerol (n-C16 0) [cytosol] + 0.0027596 Sulfoquinovosyldiacylglycerol (n-C16 1) [cytosol] + 0.00025246 Sulfoquinovosyldiacylglycerol (n-C18 3) [cytosol] + 0.00052434 Sulfoquinovosyldiacylglycerol (n-C18 0) [cytosol] + 0.0030684 Sulfoquinovosyldiacylglycerol (n-C18 1) [cytosol] + 0.0030684 Sulfoquinovosyldiacylglycerol (n-C18 1) [cytosol] + 0.0081564 Sulfoquinovosyldiacylglycerol (n-C18 2) [cytosol] + 0.00034956 Sulfoquinovosyldiacylglycerol (n-C18 3) [cytosol] + 1e-06 Sulfoquinovosyldiacylglycerol (n-C18 4) [cytosol] + 0.003787 Sodium [cytosol] + 9.8267e-05 Succinyl-CoA [cytosol] + 0.25278 L-Threonine [cytosol] + 0.13426 L-Tyrosine [cytosol] + 1.4478e-05 Gamma-Tocopherol [cytosol] + 0.00026324 Alpha-Tocopherol [cytosol] + 0.00022376 Delta-Tocopherol [cytosol] + 1.4478e-05 Beta-Tocopherol [cytosol] + 0.1692 Potassium [cytosol] + 0.071297 L-Tryptophan [cytosol] + 0.0030293 Molybdate [cytosol] + 0.006816 Iron (Fe3+) [cytosol] + 0.003029 Manganese [cytosol] + 0.003008 Copper [cytosol] + 0.003008 Zinc [cytosol] + 0.004512 Calcium [cytosol] => 53.35 ADP C10H12N5O10P2 [cytosol] + 53.35 H+ [cytosol] + 0.63107 Diphosphate [cytosol] + 53.3462 Phosphate [cytosol]